Glutathione metabolism in an organism or community that the file does not name
Subsystem of SRR9219865.asm1 (Gibbons-Lab/2021_microbiome_course_data), a genome-scale metabolic model of an organism or community that the file does not name. It holds 3 reactions and 4 genes.
The model file names no subsystems; reactions are grouped by the subsystem or pathway that their identifiers have in BiGG, VMH, KEGG or MetaCyc, so a group may be only a fragment of its pathway.

reaction | equation | compartment | EC | gene rule | PMID
GTHPe: Glutathione peroxidase | 2 Reduced glutathione + Hydrogen peroxide -> Oxidized glutathione + 2 H2O | extracellular space | 1.11.1.9 | k141_590_20 | -
GTHPi: Glutathione peridoxase | 2 Reduced glutathione + Hydrogen peroxide -> Oxidized glutathione + 2 H2O | cytosol | 1.11.1.9 | k141_1170_22 or k141_1383_41 or k141_590_20 | -
GTHRDH_syn: Glutathione hydralase (periplasmic) | Reduced glutathione + H2O -> Cys Gly + L-Glutamate | cytosol | 3.4.19.13 | k141_1116_105 | -